SGB_021 (petemeng/metagenomics-best-practices): adenine and adenosine salvage V
Organism: an organism or community that the file does not name
11 reactions and 2 genes.

1. Adenosine:phosphate alpha-D-ribosyltransferase, EC 2.4.2.1
   Phosphate + Adenosine <-> Adenine + Ribose 1-phosphate  (cytosol)
   Genes: SGB_021__k141_37359_2

2. Deoxyadenosine:orthophosphate ribosyltransferase, EC 2.4.2.1
   Phosphate + Deoxyadenosine <-> Adenine + deoxyribose-1-phosphate  (cytosol)
   Genes: SGB_021__k141_37359_2

3. Deoxyguanosine:orthophosphate ribosyltransferase, EC 2.4.2.2, 2.4.2.4
   Phosphate + Deoxyguanosine <-> Guanine + deoxyribose-1-phosphate  (cytosol)
   Genes: SGB_021__k141_37359_2 or SGB_021__k141_45155_22

4. guanosine:phosphate alpha-D-ribosyltransferase, EC 2.4.2.1
   Phosphate + Guanosine <-> Ribose 1-phosphate + Guanine  (cytosol)
   Genes: SGB_021__k141_37359_2

5. inosine:phosphate alpha-D-ribosyltransferase, EC 2.4.2.1
   Phosphate + Inosine <-> Ribose 1-phosphate + HYXN  (cytosol)
   Genes: SGB_021__k141_37359_2

6. Deoxyinosine:orthophosphate ribosyltransferase, EC 2.4.2.2, 2.4.2.4
   Phosphate + Deoxyinosine <-> deoxyribose-1-phosphate + HYXN  (cytosol)
   Genes: SGB_021__k141_37359_2 or SGB_021__k141_45155_22

7. deoxyuridine:orthophosphate 2-deoxy-D-ribosyltransferase, EC 2.4.2.2, 2.4.2.4
   Phosphate + Deoxyuridine <-> Uracil + deoxyribose-1-phosphate  (cytosol)
   Genes: SGB_021__k141_37359_2 or SGB_021__k141_45155_22

8. purine-nucleoside:phosphate ribosyltransferase, EC 2.4.2.1
   Phosphate + Nebularine <-> Ribose 1-phosphate + Purine  (cytosol)
   Genes: SGB_021__k141_37359_2

9. N-Ribosylnicotinamide:orthophosphate ribosyltransferase, EC 2.4.2.1
   Phosphate + N-Ribosylnicotinamide -> H+ + Ribose 1-phosphate + Nicotinamide  (cytosol)
   Genes: SGB_021__k141_37359_2

10. Nicotinate D-ribonucleoside:orthophosphate ribosyltransferase, EC 2.4.2.1
   Phosphate + Nicotinate D-ribonucleoside -> H+ + Ribose 1-phosphate + Niacin  (cytosol)
   Genes: SGB_021__k141_37359_2

11. Xanthosine:orthophosphate ribosyltransferase, EC 2.4.2.1
   Phosphate + Xanthosine -> Ribose 1-phosphate + XAN  (cytosol)
   Genes: SGB_021__k141_37359_2

Genes: SGB_021__k141_37359_2, SGB_021__k141_45155_22